Fatty acid synthesis in an organism or community that the file does not name
Subsystem of SRR9220687.asm1 (Gibbons-Lab/2021_microbiome_course_data), a genome-scale metabolic model of an organism or community that the file does not name. It holds 4 reactions and 1 gene.
The model file names no subsystems; reactions are grouped by the subsystem or pathway that their identifiers have in BiGG, VMH, KEGG or MetaCyc, so a group may be only a fragment of its pathway.

1. Fatty acid biosynthesis (n-C14:1) (FASC141ACP)
   Dodecanoyl-ACP (n-C12:0ACP) + 2 H+ + Malonyl-[acyl-carrier protein] + NADPH -> Acyl carrier protein + CO2 + H2O + NADP+ + Cis-tetradec-7-enoyl-[acyl-carrier protein] (n-C14:1)  (cytosol)
   MetaNetX MNXR99417

2. B-ketoacyl synthetase (octadecanoate) (KAS13), EC 2.3.1.41
   Acetyl-CoA + 23 H+ + 8 Malonyl CoA + 16 NADPH -> 8 CO2 + 9 CoA + 7 H2O + 16 NADP+ + Octadecanoate (n-C18:0)  (cytosol)
   Genes: k141_12_317
   MetaNetX MNXR100911

3. B-ketoacyl synthetase (n-C18:1) (KAS17)
   Acetyl-CoA + 22 H+ + 8 Malonyl CoA + 15 NADPH -> 8 CO2 + 9 CoA + 7 H2O + 15 NADP+ + Octadecenoate (n-C18:1)  (cytosol)
   Genes: k141_12_317
   MetaNetX MNXR100915

4. B-ketoacyl synthetase (n-C16:1) (KAS7)
   Acetyl-CoA + 19 H+ + 7 Malonyl CoA + 13 NADPH -> 7 CO2 + 8 CoA + 6 H2O + Hexadecenoate (n-C16:1) + 13 NADP+  (cytosol)
   Genes: k141_12_317
   MetaNetX MNXR100923